# Fructose and mannose metabolism - Helicobacter pylori J99
KEGG pathway hpj00051
Organism: Helicobacter pylori J99 (Prokaryotes > Bacteria > Campylobacterota > Helicobacter)
Projected from a reference pathway through KEGG orthologs, so not all of it need apply to this organism.
Class: Metabolism > Carbohydrate metabolism

GDP-L-Fuc biosynthesis, GDP-Man => GDP-L-Fuc (module M01016, complete in this genome)
(1) GDP-mannose => GDP-4-dehydro-6-deoxy-D-mannose. GDP-mannose <=> GDP-4-dehydro-6-deoxy-D-mannose + H2O (R00888, EC 4.2.1.47). Catalysed by GDPmannose 4,6-dehydratase: gmd (jhp_0038).
(2) GDP-4-dehydro-6-deoxy-D-mannose => GDP-L-fucose. GDP-L-fucose + NADP+ <=> GDP-4-dehydro-6-deoxy-D-mannose + NADPH + H+ (R05692, EC 1.1.1.271). Catalysed by GDP-L-fucose synthase: jhp_0039.

GDP-Man biosynthesis, Man => GDP-Man (module M01015, partly present)
(1) D-Mannose => D-Mannose 6-phosphate. Reaction R01326. No gene is listed for this step.
(2) D-Mannose 6-phosphate <=> D-Mannose 1-phosphate (R01818, EC 5.4.2.8). Catalysed by phosphomannomutase / phosphoglucomutase: jhp_1196.
(3) D-Mannose 1-phosphate => GDP-mannose. GTP + D-Mannose 1-phosphate <=> Diphosphate + GDP-mannose (R00885, EC 2.7.7.13). Catalysed by mannose-1-phosphate guanylyltransferase: manC (jhp_0037).

Further reactions
D-Fructose 1,6-bisphosphate => D-Fructose 6-phosphate. D-Fructose 1,6-bisphosphate + H2O <=> D-Fructose 6-phosphate + Orthophosphate (R00762, EC 3.1.3.11). Catalysed by fructose-1,6-bisphosphatase I: fbp (jhp_1440).
D-Fructose 1,6-bisphosphate <=> D-Glyceraldehyde 3-phosphate. D-Fructose 1,6-bisphosphate <=> Glycerone phosphate + D-Glyceraldehyde 3-phosphate (R01068, EC 4.1.2.13). Catalysed by fructose-bisphosphate aldolase, class II: fba (jhp_0162).
D-Glyceraldehyde 3-phosphate <=> Glycerone phosphate (R01015, EC 5.3.1.1). Catalysed by triosephosphate isomerase (TIM): tpi (jhp_0180).
D-Fructose 1-phosphate <=> Glycerone phosphate + D-Glyceraldehyde (R02568, EC 4.1.2.13). Catalysed by fructose-bisphosphate aldolase, class II: fba.
L-Fuculose 1-phosphate => (S)-Lactaldehyde + Glycerone phosphate. L-Fuculose 1-phosphate <=> Glycerone phosphate + (S)-Lactaldehyde (R02262, EC 4.1.2.17). Catalysed by L-fuculose-phosphate aldolase: jhp_0104.
D-Allose 6-phosphate <=> D-Allulose 6-phosphate (R09030, EC 5.3.1.6). Catalysed by ribose 5-phosphate isomerase B: rpi (jhp_0521).

Modules complete in this genome
GDP-L-Fuc biosynthesis, GDP-Man => GDP-L-Fuc (M01016)
